# Cardiolipin Biosynthesis CL(18:2(9Z,12Z)/20:2(11Z,14Z)/18:2(9Z,12Z)/18:4(6Z,9Z,12Z,15Z)) (SMP0657909)

Organism: Rattus norvegicus
Category: Metabolite Pathway / Metabolic

## Description
Cardiolipin (CL) is an important component of the inner mitochondrial membrane where it constitutes about 20% of the total lipid composition. It is essential for the optimal function of numerous enzymes that are involved in mitochondrial energy metabolism (Wikipedia). Cardiolipin biosynthesis occurs mainly in the mitochondria, but there also exists an alternative synthesis route for CDP-diacylglycerol that takes place in the endoplasmic reticulum. This second route may supplement this pathway. All membrane-localized enzymes are coloured dark green in the image. First, dihydroxyacetone phosphate (or glycerone phosphate) from glycolysis is used by the cytosolic enzyme glycerol-3-phosphate dehydrogenase [NAD(+)] to synthesize sn-glycerol 3-phosphate. Second, the mitochondrial outer membrane enzyme glycerol-3-phosphate acyltransferase esterifies an acyl-group to the sn-1 position of sn-glycerol 3-phosphate to form 1-acyl-sn-glycerol 3-phosphate (lysophosphatidic acid or LPA). Third, the enzyme 1-acyl-sn-glycerol-3-phosphate acyltransferase converts LPA into phosphatidic acid (PA or 1,2-diacyl-sn-glycerol 3-phosphate) by esterifying an acyl-group to the sn-2 position of the glycerol backbone. PA is then transferred to the inner mitochondrial membrane to continue cardiolipin synthesis. Fourth, magnesium-dependent phosphatidate cytidylyltransferase catalyzes the conversion of PA into CDP-diacylglycerol. Fifth, CDP-diacylglycerol--glycerol-3-phosphate 3-phosphatidyltransferase synthesizes phosphatidylglycerophosphate (PGP). Sixth, phosphatidylglycerophosphatase and protein-tyrosine phosphatase dephosphorylates PGP to form phosphatidylglycerol (PG). Last, cardiolipin synthase catalyzes the synthesis of cardiolipin by transferring a phosphatidyl group from a second CDP-diacylglycerol to PG. It requires a divalent metal cation cofactor.

## References
PMID 15057822, PMID 22673903, PMID 15489334, PMID 15632090